GCA_030284685.1 (dienerlab/2026_strain_course): UMP biosynthesis III
Organism: an organism or community that the file does not name
8 reactions and 8 genes.

1. hydrogen-carbonate:L-glutamine amido-ligase (ADP-forming, carbamate-phosphorylating), EC 6.3.5.5
   H2O + 2 ATP + H2CO3 + L-Glutamine -> Phosphate + 2 H+ + 2 ADP + Carbamoylphosphate + L-Glutamate  (cytosol)
   Genes: JASUZV010000006_1_116 and JASUZV010000006_1_117
   KEGG R00575; MetaNetX MNXR96485

2. Carbamoyl-phosphate:L-aspartate carbamoyltransferase, EC 2.1.3.2
   Carbamoylphosphate + L-Aspartate <-> Phosphate + H+ + N-Carbamoyl-L-aspartate  (cytosol)
   Genes: JASUZV010000006_1_115
   KEGG R01397; MetaNetX MNXR96080

3. (S)-Dihydroorotate amidohydrolase, EC 3.5.2.3
   H2O + S-Dihydroorotate <-> H+ + N-Carbamoyl-L-aspartate  (cytosol)
   Genes: JASUZV010000003_1_78
   KEGG R01993; MetaNetX MNXR97428

4. (S)-dihydroorotate:NAD+ oxidoreductase, EC 1.3.1.14
   NAD + S-Dihydroorotate -> H+ + NADH + Orotate  (cytosol)
   Genes: JASUZV010000003_1_136 or JASUZV010000003_1_137
   KEGG R01869; MetaNetX MNXR97424

5. Orotidine-5'-phosphate:diphosphate phospho-alpha-D-ribosyl-transferase, EC 2.4.2.10
   PRPP + Orotate -> PPi + H+ + Orotidylic acid  (cytosol)
   Genes: JASUZV010000003_1_134
   KEGG R01870; MetaNetX MNXR102231

6. orotidine-5'-phosphate carboxy-lyase (UMP-forming), EC 4.1.1.23
   H+ + Orotidylic acid -> CO2 + UMP  (cytosol)
   Genes: JASUZV010000003_1_135
   KEGG R00965; MetaNetX MNXR102190

7. rxn07456, EC 6.3.5.5
   2 ATP + NH3 + H2CO3 -> Phosphate + 2 H+ + 2 ADP + Carbamoylphosphate  (cytosol)
   Genes: JASUZV010000006_1_116 and JASUZV010000006_1_117
   KEGG R07641; MetaNetX MNXR96486

8. 5-fluorouridine monophosphate:diphosphate phospho-alpha-D-ribosyl-transferase, EC 2.4.2.10
   PRPP + 5-FU -> PPi + 5-Fluorouridine monophosphate  (cytosol)
   Genes: JASUZV010000003_1_134
   KEGG R08231; MetaNetX MNXR95071

Genes: JASUZV010000006_1_116, JASUZV010000006_1_117, JASUZV010000003_1_135, JASUZV010000006_1_115, JASUZV010000003_1_136, JASUZV010000003_1_137, JASUZV010000003_1_134, JASUZV010000003_1_78